Mycoplasmoidaceae_MAG_01__testmultiplegenomes_RAST_fbamodel_SEED_model (TheMEMOLab/SalmonMicrobialGenomeAtlas_SMGA): Methane metabolism
Organism: an organism or community that the file does not name
3 reactions and 4 genes.
The model file names no subsystems; reactions are grouped by the subsystem or pathway that their identifiers have in BiGG, VMH, KEGG or MetaCyc, so a group may be only a fragment of its pathway.

- ATP + D-fructose-6-phosphate → ADP + H+ + D-fructose-1,6-bisphosphate in the cytosol_0. ATP:D-fructose-6-phosphate 1-phosphotransferase (EC 2.7.1.11), encoded by Mycoplasmoidaceae_MAG_01__testmultiplegenomes.RAST.CDS.874 or Mycoplasmoidaceae_MAG_01__testmultiplegenomes.RAST.CDS.873.
- D-fructose-1,6-bisphosphate ⇌ Glycerone-phosphate + Glyceraldehyde3-phosphate in the cytosol_0. D fructose 1 6 bisphosphate D glyceraldehyde 3 phosphate lyase glycerone phosphate forming (EC 4.1.2.13), encoded by Mycoplasmoidaceae_MAG_01__testmultiplegenomes.RAST.CDS.942 or Mycoplasmoidaceae_MAG_01__testmultiplegenomes.RAST.CDS.943.
- GSH + Formaldehyde ⇌ S-(Hydroxymethyl)glutathione in the cytosol_0. S-(hydroxymethyl)glutathione synthase (EC 4.4.1.22), encoded by unknown gene.